Cell Envelope Biosynthesis in an organism or community that the file does not name
Subsystem of SRR9275330.asm1 (Gibbons-Lab/2021_microbiome_course_data), a genome-scale metabolic model of an organism or community that the file does not name. It holds 48 reactions and 24 genes.
The model file names no subsystems; reactions are grouped by the subsystem or pathway that their identifiers have in BiGG, VMH, KEGG or MetaCyc, so a group may be only a fragment of its pathway.

- 2 D-Alanine + ATP <=> ADP + D-Alanyl-D-alanine + H+ + Phosphate in the cytosol. D-alanine-D-alanine ligase (reversible) (EC 6.3.2.4), encoded by k141_30_89.
- D-Alanyl-D-alanine + ATP + UDP-N-acetylmuramoyl-L-alanyl-D-gamma-glutamyl-meso-2,6-diaminopimelate => ADP + H+ + Phosphate + UDP-N-acetylmuramoyl-L-alanyl-D-glutamyl-meso-2,6-diaminopimeloyl-D-alanyl-D-alanine in the cytosol. UDP-N-acetylmuramoyl-L-alanyl-D-glutamyl-meso-2,6-diaminopimeloyl-D-alanyl-D-alanine synthetase (EC 6.3.2.10), encoded by k141_6_185.
- Undecaprenyl phosphate + UDP-N-acetylmuramoyl-L-alanyl-D-glutamyl-meso-2,6-diaminopimeloyl-D-alanyl-D-alanine => Undecaprenyl-diphospho-N-acetylmuramoyl-L-alanyl-D-glutamyl-meso-2,6-diaminopimeloyl-D-alanyl-D-alanine + UMP in the cytosol. Phospho-N-acetylmuramoyl-pentapeptide-transferase (meso-2,6-diaminopimelate) (EC 2.7.8.13), encoded by k141_6_184.
- UDP-N-acetyl-D-glucosamine + Undecaprenyl-diphospho-N-acetylmuramoyl-L-alanyl-D-glutamyl-meso-2,6-diaminopimeloyl-D-alanyl-D-alanine => H+ + Undecaprenyl-diphospho-N-acetylmuramoyl-(N-acetylglucosamine)-L-ala-D-glu-meso-2,6-diaminopimeloyl-D-ala-D-ala + UDP in the cytosol. UDP-N-acetylglucosamine-N-acetylmuramyl-(pentapeptide)pyrophosphoryl-undecaprenol N-acetylglucosamine transferase (EC 2.4.1.227), encoded by k141_6_181.
- ATP [cytosol] + CoA [cytosol] + Decanoate (n-C10:0) [periplasm] + H+ [periplasm] => AMP [cytosol] + Decanoyl-CoA (n-C10:0CoA) [cytosol] + H+ [cytosol] + Diphosphate [cytosol]. Fatty-acid-CoA ligase (decanoate transport via vectoral Co-A coupling), encoded by k141_31_56 or k141_58_117.
- Decanoyl-CoA (n-C10:0CoA) + H2O => CoA + Decanoate (n-C10:0) + H+ in the cytosol. Fatty-acid-CoA thioesterase (decanoate) (EC 3.1.2.2), encoded by k141_39_41.
- ATP [cytosol] + CoA [cytosol] + Dodecanoate (n-C12:0) [periplasm] + H+ [periplasm] => AMP [cytosol] + Dodecanoyl-CoA (n-C12:0CoA) [cytosol] + H+ [cytosol] + Diphosphate [cytosol]. Fatty-acid-CoA ligase (dodecanoate transport via vectoral Co-A coupling), encoded by k141_31_56 or k141_58_117.
- Dodecanoyl-CoA (n-C12:0CoA) + H2O => CoA + Dodecanoate (n-C12:0) + H+ in the cytosol. Fatty-acid-CoA thioesterase (dodecanoate) (EC 3.1.2.2), encoded by k141_39_41.
- Acyl carrier protein + ATP + Dodecanoate (n-C12:0) => AMP + Dodecanoyl-ACP (n-C12:0ACP) + Diphosphate in the cytosol. Acyl-[acyl-carrier-protein] synthetase  (n-C12:0) (EC 6.2.1.), encoded by k141_30_8.
- Dodecanoyl-ACP (n-C12:0ACP) + H2O => Acyl carrier protein + Dodecanoate (n-C12:0) + H+ in the cytosol. Fatty-acyl-ACP hydrolase (EC 3.1.2.21), encoded by k141_36_8.
- Acyl carrier protein + ATP + Tetradecenoate (n-C14:1) => AMP + Diphosphate + Cis-tetradec-7-enoyl-[acyl-carrier protein] (n-C14:1) in the cytosol. Acyl-[acyl-carrier-protein] synthetase  (n-C14:1) (EC 6.2.1.20), encoded by k141_30_8.
- H2O + Cis-tetradec-7-enoyl-[acyl-carrier protein] (n-C14:1) => Acyl carrier protein + H+ + Tetradecenoate (n-C14:1) in the cytosol. Fatty-acyl-ACP hydrolase (EC 3.1.2.14), encoded by k141_36_8.
- Acyl carrier protein + ATP + Hexadecenoate (n-C16:1) => AMP + Cis-hexadec-9-enoyl-[acyl-carrier protein] (n-C16:1) + Diphosphate in the cytosol. Acyl-[acyl-carrier-protein] synthetase  (n-C16:1), encoded by k141_30_8.
- H2O + Cis-hexadec-9-enoyl-[acyl-carrier protein] (n-C16:1) => Acyl carrier protein + H+ + Hexadecenoate (n-C16:1) in the cytosol. Fatty-acyl-ACP hydrolase (EC 3.1.2.14), encoded by k141_36_8.
- Acyl carrier protein + ATP + Octanoate (n-C8:0) => AMP + Octanoyl-ACP (n-C8:0ACP) + Diphosphate in the cytosol. Acyl-[acyl-carrier-protein] synthetase  (n-C8:0) (EC 6.2.1.), encoded by k141_30_8.
- H2O + Octanoyl-ACP (n-C8:0ACP) => Acyl carrier protein + H+ + Octanoate (n-C8:0) in the cytosol. Fatty-acyl-ACP hydrolase (EC 3.1.2.21), no gene assigned.
- ATP [cytosol] + CoA [cytosol] + H+ [periplasm] + Tetradecanoate (n-C14:0) [periplasm] => AMP [cytosol] + H+ [cytosol] + Diphosphate [cytosol] + Tetradecanoyl-CoA (n-C14:0CoA) [cytosol]. Fatty-acid-CoA ligase (tetradecanoate transport via vectoral Co-A coupling), encoded by k141_31_56 or k141_58_117.
- H2O + Tetradecanoyl-CoA (n-C14:0CoA) => CoA + H+ + Tetradecanoate (n-C14:0) in the cytosol. Fatty-acid-CoA thioesterase (tetradecanoate) (EC 3.1.2.2), encoded by k141_39_41.
- ATP [cytosol] + CoA [cytosol] + H+ [periplasm] + Tetradecenoate (n-C14:1) [periplasm] => AMP [cytosol] + H+ [cytosol] + Diphosphate [cytosol] + Tetradecenoyl-CoA (n-C14:1CoA) [cytosol]. Fatty-acid-CoA ligase (tetradecenoate transport via vectoral Co-A coupling), encoded by k141_31_56 or k141_58_117.
- H2O + Tetradecenoyl-CoA (n-C14:1CoA) => CoA + H+ + Tetradecenoate (n-C14:1) in the cytosol. Fatty-acid-CoA thioesterase (tetradecenoate), encoded by k141_39_41.
- ATP [cytosol] + CoA [cytosol] + H+ [periplasm] + Hexadecanoate (n-C16:0) [periplasm] => AMP [cytosol] + H+ [cytosol] + Palmitoyl-CoA (n-C16:0CoA) [cytosol] + Diphosphate [cytosol]. Fatty-acid-CoA ligase (hexadecanoate transport via vectoral Co-A coupling), encoded by k141_31_56 or k141_58_117.
- H2O + Palmitoyl-CoA (n-C16:0CoA) => CoA + H+ + Hexadecanoate (n-C16:0) in the cytosol. Fatty-acid-CoA thioesterase (hexadecanoate) (EC 3.1.2.2, 3.1.2.22), encoded by k141_39_41.
- ATP [cytosol] + CoA [cytosol] + H+ [periplasm] + Hexadecenoate (n-C16:1) [periplasm] => AMP [cytosol] + H+ [cytosol] + Hexadecenoyl-CoA (n-C16:1CoA) [cytosol] + Diphosphate [cytosol]. Fatty-acid-CoA ligase (hexadecenoate transport via vectoral Co-A coupling), encoded by k141_31_56 or k141_58_117.
- H2O + Hexadecenoyl-CoA (n-C16:1CoA) => CoA + H+ + Hexadecenoate (n-C16:1) in the cytosol. Fatty-acid-CoA thioesterase (hexadecenoate), encoded by k141_39_41.
- ATP [cytosol] + CoA [cytosol] + H+ [periplasm] + Octadecanoate (n-C18:0) [periplasm] => AMP [cytosol] + H+ [cytosol] + Diphosphate [cytosol] + Stearoyl-CoA (n-C18:0CoA) [cytosol]. Fatty-acid-CoA ligase (octadecanoate transport via vectoral Co-A coupling), encoded by k141_31_56 or k141_58_117.
- H2O + Stearoyl-CoA (n-C18:0CoA) => CoA + H+ + Octadecanoate (n-C18:0) in the cytosol. Fatty-acid-CoA thioesterase (octadecanoate) (EC 3.1.2.2), encoded by k141_39_41.
- ATP [cytosol] + CoA [cytosol] + H+ [periplasm] + Octadecenoate (n-C18:1) [periplasm] => AMP [cytosol] + H+ [cytosol] + Octadecenoyl-CoA (n-C18:1CoA) [cytosol] + Diphosphate [cytosol]. Fatty-acid-CoA ligase (octadecenoate transport via vectoral Co-A coupling), encoded by k141_31_56 or k141_58_117.
- H2O + Octadecenoyl-CoA (n-C18:1CoA) => CoA + H+ + Octadecenoate (n-C18:1) in the cytosol. Fatty-acid-CoA thioesterase (octadecenoate), encoded by k141_39_41.
- ATP [cytosol] + CoA [cytosol] + H+ [periplasm] + Hexanoate (n-C6:0) [periplasm] => AMP [cytosol] + H+ [cytosol] + Hexanoyl-CoA (n-C6:0CoA) [cytosol] + Diphosphate [cytosol]. Fatty-acid-CoA ligase (hexanoate transport via vectoral Co-A coupling), encoded by k141_31_56 or k141_58_117.
- H2O + Hexanoyl-CoA (n-C6:0CoA) => CoA + H+ + Hexanoate (n-C6:0) in the cytosol. Fatty-acid-CoA thioesterase (hexanoate), encoded by k141_39_41.
- ATP [cytosol] + CoA [cytosol] + H+ [periplasm] + Octanoate (n-C8:0) [periplasm] => AMP [cytosol] + H+ [cytosol] + Octanoyl-CoA (n-C8:0CoA) [cytosol] + Diphosphate [cytosol]. Fatty-acid-CoA ligase (octanoate transport via vectoral Co-A coupling), encoded by k141_31_56 or k141_58_117.
- H2O + Octanoyl-CoA (n-C8:0CoA) => CoA + H+ + Octanoate (n-C8:0) in the cytosol. Fatty-acid-CoA thioesterase (octanoate), encoded by k141_39_41.
- Acetyl-CoA + D-Glucosamine 1-phosphate => N-Acetyl-D-glucosamine 1-phosphate + CoA + H+ in the cytosol. Glucosamine-1-phosphate N-acetyltransferase (EC 2.3.1.157, 2.3.1.4), encoded by k141_23_33.
- N-Acetyl-D-glucosamine 1-phosphate + H+ + UTP => Diphosphate + UDP-N-acetyl-D-glucosamine in the cytosol. UDP-N-acetylglucosamine diphosphorylase (EC 2.7.7.23), encoded by k141_23_33.
- Phosphoenolpyruvate + UDP-N-acetyl-D-glucosamine => Phosphate + UDP-N-acetyl-3-O-(1-carboxyvinyl)-D-glucosamine in the cytosol. UDP-N-acetylglucosamine 1-carboxyvinyltransferase (EC 2.5.1.7), encoded by k141_49_17.
- H+ + NADPH + UDP-N-acetyl-3-O-(1-carboxyvinyl)-D-glucosamine => NADP+ + UDP-N-acetylmuramate in the cytosol. UDP-N-acetylenolpyruvoylglucosamine reductase (EC 1.3.1.98), encoded by k141_36_37.
- L-Alanine + ATP + UDP-N-acetylmuramate => ADP + H+ + Phosphate + UDP-N-acetylmuramoyl-L-alanine in the cytosol. UDP-N-acetylmuramoyl-L-alanine synthetase (EC 6.3.2.8), encoded by k141_6_180.
- ATP + D-Glutamate + UDP-N-acetylmuramoyl-L-alanine => ADP + H+ + Phosphate + UDP-N-acetylmuramoyl-L-alanyl-D-glutamate in the cytosol. UDP-N-acetylmuramoyl-L-alanyl-D-glutamate synthetase (EC 6.3.2.9), encoded by k141_6_183.
- Meso-2,6-Diaminoheptanedioate + ATP + UDP-N-acetylmuramoyl-L-alanyl-D-glutamate => ADP + H+ + Phosphate + UDP-N-acetylmuramoyl-L-alanyl-D-gamma-glutamyl-meso-2,6-diaminopimelate in the cytosol. UDP-N-acetylmuramoyl-L-alanyl-D-glutamyl-meso-2,6-diaminopimelate synthetase (EC 6.3.2.13), encoded by k141_6_147 or k141_6_183 or k141_6_185.
- D-Glucose 1-phosphate + H+ + UTP => Diphosphate + UDPglucose in the cytosol. UTP-glucose-1-phosphate uridylyltransferase (irreversible) (EC 2.7.7.64, 2.7.7.9), encoded by k141_17_4 or k141_43_73.
- D-Fructose 6-phosphate + L-Glutamine => D-Glucosamine 6-phosphate + L-Glutamate in the cytosol. Glutamine-fructose-6-phosphate transaminase (EC 2.6.1.16), encoded by k141_29_6.
- D-Glucosamine 1-phosphate <=> D-Glucosamine 6-phosphate in the cytosol. Phosphoglucosamine mutase (EC 5.4.2.10), encoded by k141_41_21 or k141_41_36.
- D-Glutamate <=> L-Glutamate in the cytosol. Glutamate racemase (EC 5.1.1.3), encoded by k141_25_46.
- H2O + 1D-myo-Inositol 1-phosphate => Myo-Inositol + Phosphate in the cytosol. Myo-inositol 1-phosphatase (EC 3.1.3.25), encoded by k141_31_7.
- H2O + Undecaprenyl diphosphate => H+ + Phosphate + Undecaprenyl phosphate in the cytosol. Undecaprenyl-diphosphatase, encoded by k141_43_55.
- H2O + Undecaprenyl diphosphate => H+ + Phosphate + Undecaprenyl phosphate in the extracellular space. Undecaprenyl-diphosphatase (periplasm), encoded by k141_43_55.
- GDP-D-mannose + H2O => GMP + 2 H+ + D-Mannose 1-phosphate in the cytosol. GDP-mannose phyrophosphatase (EC 3.6.1.-, 3.6.1.21), no gene assigned.
- GDP + H+ + D-Mannose 1-phosphate => GDP-D-mannose + Phosphate in the cytosol. Mannose-1-phosphate guanylyltransferase (GDP) (EC 2.7.7.22), encoded by k141_58_109.

Genes: k141_30_8, k141_30_89, k141_36_8, k141_39_41, k141_31_56, k141_58_117, k141_23_33, k141_17_4, k141_43_73, k141_29_6, k141_25_46, k141_58_109, k141_31_7, k141_6_184, k141_41_21, k141_41_36, k141_6_147, k141_6_183, k141_6_185, k141_49_17, k141_6_181, k141_6_180, k141_36_37, k141_43_55